AGORA2 Salmonella enterica subsp enterica serovar Enteritidis str 543463 22 17: Plant polysaccharide degradation
Organism: Salmonella enterica subsp enterica serovar Enteritidis str 543463 22 17
3 reactions and 1 gene.

- H2O + Melibiose => D-Galactose + D-glucose in the cytosol. a-galactosidase (melibiose) (EC 3.2.1.22), encoded by SEEE2217_RS31780.
- H2O + Stachyose <=> D-Galactose + Raffinose in the cytosol. a-galactosidase (stachyose) (EC 3.2.1.22), encoded by SEEE2217_RS31780.
- H2O + Raffinose => D-Galactose + Sucrose in the cytosol. Raffinose galactohydrolase (EC 3.2.1.22), encoded by SEEE2217_RS31780.